One subsystem of Path2Models BMID000000140704, a genome-scale metabolic model of Mycobacterium sp. (strain MCS): 7 reactions and 27 genes.
The model assigns no subsystems; reactions are grouped by the KEGG pathway of their KEGG reaction, so a group may be only a fragment of its pathway. Arrows are two-way because the pipeline did not curate directions.

1. 4-Oxalocrotonate carboxy-lyase, EC 4.1.1.77
   H(+) + (3E)-2-oxohex-3-enedioate <-> CO(2) + 2-Hydroxy-2,4-pentadienoate  (intracellular)
   Genes: Mmcs_4661 or Mmcs_5436 or MetaCyc_GHQ8_5496_MONOMER or MetaCyc_GHQ8_4713_MONOMER

2. acetaldehyde:NAD+ oxidoreductase (CoA-acetylating), EC 1.2.1.10
   H(+) + NADH(2-) + acetyl-CoA(4-) <-> CoA + acetaldehyde + NAD(+)  (intracellular)
   Genes: Mmcs_4660 or Mmcs_5437 or MetaCyc_GHQ8_93_MONOMER or MetaCyc_GHQ8_200_MONOMER or MetaCyc_GHQ8_220_MONOMER or MetaCyc_GHQ8_618_MONOMER or MetaCyc_GHQ8_1674_MONOMER or MetaCyc_GHQ8_1793_MONOMER or MetaCyc_GHQ8_1796_MONOMER or MetaCyc_GHQ8_2022_MONOMER or MetaCyc_GHQ8_2560_MONOMER or MetaCyc_GHQ8_3713_MONOMER or MetaCyc_GHQ8_3755_MONOMER or MetaCyc_GHQ8_4441_MONOMER or MetaCyc_GHQ8_4629_MONOMER or MetaCyc_GHQ8_4835_MONOMER or MetaCyc_GHQ8_5497_MONOMER or MetaCyc_GHQ8_4712_MONOMER

3. 4-hydroxy-2-oxopentanoate pyruvate-lyase (acetaldehyde-forming), EC 4.1.3.39
   pyruvate + acetaldehyde <-> 4-hydroxy-2-oxopentanoate  (intracellular)
   Genes: Mmcs_4659 or Mmcs_5438 or MetaCyc_GHQ8_5498_MONOMER or MetaCyc_GHQ8_4711_MONOMER

4. biphenyl,NADH2:oxygen oxidoreductase (2,3-hydroxylating), EC 1.14.12.18
   H(+) + NADH(2-) + biphenyl + dioxygen <-> (1S,2R)-3-phenylcyclohexa-3,5-diene-1,2-diol + NAD(+)  (intracellular)
   Genes: Mmcs_3219

5. biphenyl,NADH:oxygen oxidoreductase (2,3-hydroxylating), EC 1.14.12.18
   H(+) + biphenyl + dioxygen + NADPH <-> (1S,2R)-3-phenylcyclohexa-3,5-diene-1,2-diol + NADP(+)  (intracellular)
   Genes: Mmcs_3219

6. R05262, EC 1.14.12.18
   H(+) + dioxygen + NADPH + 4-chlorobiphenyl <-> NADP(+) + (1S,2R)-3-(4-chlorophenyl)cyclohexa-3,5-diene-1,2-diol  (intracellular)
   Genes: Mmcs_3219

7. biphenyl,NADH:oxygen oxidoreductase (2,3-hydroxylating), EC 1.14.12.18
   H(+) + NADH(2-) + dioxygen + 4-chlorobiphenyl <-> (1S,2R)-3-(4-chlorophenyl)cyclohexa-3,5-diene-1,2-diol + NAD(+)  (intracellular)
   Genes: Mmcs_3219

Genes: Mmcs_4659, Mmcs_5438, MetaCyc_GHQ8_5498_MONOMER, MetaCyc_GHQ8_4711_MONOMER, Mmcs_4661, Mmcs_5436, MetaCyc_GHQ8_5496_MONOMER, MetaCyc_GHQ8_4713_MONOMER, Mmcs_4660, Mmcs_5437, MetaCyc_GHQ8_93_MONOMER, MetaCyc_GHQ8_200_MONOMER, MetaCyc_GHQ8_220_MONOMER, MetaCyc_GHQ8_618_MONOMER, MetaCyc_GHQ8_1674_MONOMER, MetaCyc_GHQ8_1793_MONOMER, MetaCyc_GHQ8_1796_MONOMER, MetaCyc_GHQ8_2022_MONOMER, MetaCyc_GHQ8_2560_MONOMER, MetaCyc_GHQ8_3713_MONOMER, MetaCyc_GHQ8_3755_MONOMER, MetaCyc_GHQ8_4441_MONOMER, MetaCyc_GHQ8_4629_MONOMER, MetaCyc_GHQ8_4835_MONOMER, MetaCyc_GHQ8_5497_MONOMER, MetaCyc_GHQ8_4712_MONOMER, Mmcs_3219

Subsystem: Dioxin degradation